A KEGG organism pathway
Organism: Streptococcus mutans GS-5 (serotype c) (Prokaryotes > Bacteria > Bacilli > Streptococcus)
Genes are placed on KEGG's reference pathway by orthology. The organism may not use every step.

## Genes
* SMUGS5_01295: 5-formyltetrahydrofolate cyclo-ligase [K01934; EC 6.3.3.2]
* SMUGS5_04185: dihydrofolate reductase [K00287; EC 1.5.1.3]
* glyA (SMUGS5_04780): serine hydroxymethyltransferase [K00600; EC 2.1.2.1]
* thyA (SMUGS5_04175): thymidylate synthase [K00560; EC 2.1.1.45]
* mmuM (SMUGS5_04210): homocysteine methyltransferase [K00547; EC 2.1.1.10]

The pathway described above: Folate transport and metabolism - Streptococcus mutans GS-5 (serotype c)
KEGG pathway smut04981
Class: Organismal Systems > Digestive system
